AalgeraePRA339 (maureencarey/paradigm): Methylglyoxal Metabolism
Organism: an organism or community that the file does not name
3 reactions and 3 genes.
The model file names no subsystems; reactions are grouped by the subsystem or pathway that their identifiers have in BiGG, VMH, KEGG or MetaCyc, so a group may be only a fragment of its pathway.

1. L-Lactaldehyde:NADP+ 1-oxidoreductase, EC 1.2.1.49, 1.1.1.283
   H+ + Methylglyoxal + NADPH → L-Lactaldehyde + NADP+  (cytosol)
   Genes: H312_02683-t26_1-p1

2. Hydroxyacylglutathione hydrolase, EC 3.1.2.6
   H2O + (R)-S-Lactoylglutathione → Reduced glutathione + H+ + D-Lactate  (cytosol)
   Genes: H312_02466-t26_1-p1

3. Aldose reductase (methylglyoxal), EC 1.1.1.-
   H+ + Methylglyoxal + NADPH → Acetol cytosol + NADP+  (cytosol)
   Genes: H312_01163-t26_1-p1 or H312_02683-t26_1-p1